One subsystem of Gut microbiome atlas model msp_0243, a genome-scale metabolic model of [Clostridium] sp. CAG:253 (metagenomic species pangenome msp_0243): 4 reactions.
The model file names no subsystems; reactions are grouped by the subsystem or pathway that their identifiers have in BiGG, VMH, KEGG or MetaCyc, so a group may be only a fragment of its pathway.

1. L-Lysine carboxy-lyase, EC 4.1.1.18
   L-Lysine + H+ → CO2 + Cadaverine  (cytosol)

2. Butanoyl-CoA:(acceptor) 2,3-oxidoreductase, EC 1.3.1.44, 1.3.99.2
   NADH + H+ + Crotonyl-CoA → NAD + Butyryl-CoA  (cytosol)

3. 4-Trimethylammoniobutanal:NAD+ 1-oxidoreductase, EC 1.2.1.3, 1.2.1.47
   H2O + NAD + 4-Trimethylammoniobutanal → NADH + 2 H+ + gamma-butyrobetaine  (cytosol)

4. 5,10-Methylenetetrahydrofolate:glycine hydroxymethyltransferase, EC 2.1.2.1, 4.1.2.-
   Glycine + 4-Trimethylammoniobutanal ⇌ 3-Hydroxy-N6,N6,N6-trimethyl-L-lysine  (cytosol)

Subsystem: Lysine degradation